# Cardiolipin Biosynthesis CL(16:1(9Z)/20:3(11Z,14Z,17Z)/18:2(9Z,12Z)/22:5(7Z,10Z,13Z,16Z,19Z)) (SMP0210858)

Organism: Homo sapiens
Category: Metabolite Pathway / Metabolic

## Description
Cardiolipin (CL) is an important component of the inner mitochondrial membrane where it constitutes about 20% of the total lipid composition. It is essential for the optimal function of numerous enzymes that are involved in mitochondrial energy metabolism (Wikipedia). Cardiolipin biosynthesis occurs mainly in the mitochondria, but there also exists an alternative synthesis route for CDP-diacylglycerol that takes place in the endoplasmic reticulum. This second route may supplement this pathway. All membrane-localized enzymes are coloured dark green in the image. First, dihydroxyacetone phosphate (or glycerone phosphate) from glycolysis is used by the cytosolic enzyme glycerol-3-phosphate dehydrogenase [NAD(+)] to synthesize sn-glycerol 3-phosphate. Second, the mitochondrial outer membrane enzyme glycerol-3-phosphate acyltransferase esterifies an acyl-group to the sn-1 position of sn-glycerol 3-phosphate to form 1-acyl-sn-glycerol 3-phosphate (lysophosphatidic acid or LPA). Third, the enzyme 1-acyl-sn-glycerol-3-phosphate acyltransferase converts LPA into phosphatidic acid (PA or 1,2-diacyl-sn-glycerol 3-phosphate) by esterifying an acyl-group to the sn-2 position of the glycerol backbone. PA is then transferred to the inner mitochondrial membrane to continue cardiolipin synthesis. Fourth, magnesium-dependent phosphatidate cytidylyltransferase catalyzes the conversion of PA into CDP-diacylglycerol. Fifth, CDP-diacylglycerol--glycerol-3-phosphate 3-phosphatidyltransferase synthesizes phosphatidylglycerophosphate (PGP). Sixth, phosphatidylglycerophosphatase and protein-tyrosine phosphatase dephosphorylates PGP to form phosphatidylglycerol (PG). Last, cardiolipin synthase catalyzes the synthesis of cardiolipin by transferring a phosphatidyl group from a second CDP-diacylglycerol to PG. It requires a divalent metal cation cofactor.

## Reactions among these elements
1. Dihydroxyacetone phosphate + NADH => Glycerol 3-phosphate + NAD; catalyst: Glycerol-3-phosphate dehydrogenase [NAD(+)], cytoplasmic (GPD1)

## Proteins
Glycerol-3-phosphate dehydrogenase [NAD(+)], cytoplasmic (GPD1, P21695); 1-Acyl-sn-glycerol-3-phosphate acyltransferase epsilon (AGPAT5, Q9NUQ2); Phosphatidate cytidylyltransferase 2 (CDS2, O95674); CDP-diacylglycerol--glycerol-3-phosphate 3-phosphatidyltransferase, mitochondrial (PGS1, Q32NB8); Phosphatidylglycerophosphatase and protein-tyrosine phosphatase 1 (PTPMT1, Q8WUK0); Cardiolipin synthase (CRLS1, Q9UJA2); Glycerol-3-phosphate acyltransferase

## Genes in the diagram
GPAM

## Metabolites
CDP-DG(18:2(9Z,12Z)/22:5(7Z,10Z,13Z,16Z,19Z)); Coenzyme A; Cytidine monophosphate; Cytidine triphosphate; Dihydroxyacetone phosphate; Eicosatrienoyl-CoA; Glycerol 3-phosphate; Hydrogen Ion; LysoPA(16:1(9Z)/0:0); NAD; NADH; PG(16:0/16:0); Phosphate; Pyrophosphate; Water

## References
PMID 16678169, PMID 21173190, PMID 22409430, PMID 18238778, PMID 24549054, PMID 7772607, PMID 14702039, PMID 17974005